Pathway: Pantothenate and CoA biosynthesis - Ralstonia pseudosolanacearum RS 476
KEGG pathway rpu00770
Organism: Ralstonia pseudosolanacearum RS 476 (Prokaryotes > Bacteria > Betaproteobacteria > Ralstonia)
Projected from a reference pathway through KEGG orthologs, so not all of it need apply to this organism.
Class: Metabolism > Metabolism of cofactors and vitamins

Pantothenate biosynthesis, valine/L-aspartate => pantothenate (module M00119, complete in this genome):
Step 1: L-Valine <=> 3-Methyl-2-oxobutanoic acid. L-Valine + 2-Oxoglutarate <=> 3-Methyl-2-oxobutanoic acid + L-Glutamate (R01214, EC 2.6.1.42). Catalysed by branched-chain amino acid aminotransferase: CDC45_02935, CDC45_24300, CDC45_24465.
Step 2: 3-Methyl-2-oxobutanoic acid => 2-Dehydropantoate. 5,10-Methylenetetrahydrofolate + 3-Methyl-2-oxobutanoic acid + H2O <=> Tetrahydrofolate + 2-Dehydropantoate (R01226, EC 2.1.2.11). Catalysed by 3-methyl-2-oxobutanoate hydroxymethyltransferase: panB (CDC45_13390).
Step 3: 2-Dehydropantoate <=> (R)-Pantoate. (R)-Pantoate + NADP+ <=> 2-Dehydropantoate + NADPH + H+ (R02472, EC 1.1.1.169). Catalysed by 2-dehydropantoate 2-reductase: CDC45_00880, CDC45_17185, CDC45_23875.
Step 4: New starting compound: L-Aspartate => beta-Alanine. L-Aspartate <=> beta-Alanine + CO2 (R00489, EC 4.1.1.11). Catalysed by aspartate 1-decarboxylase: CDC45_13910.
Step 5: (R)-Pantoate + beta-Alanine => Pantothenate. ATP + (R)-Pantoate + beta-Alanine <=> AMP + Diphosphate + Pantothenate (R02473, EC 6.3.2.1). Catalysed by pantoate--beta-alanine ligase: CDC45_12160.

Coenzyme A biosynthesis, pantothenate => CoA (module M00120, complete in this genome):
Step 1: Pantothenate => D-4'-Phosphopantothenate. ATP + Pantothenate <=> ADP + D-4'-Phosphopantothenate (R03018, EC 2.7.1.33). Catalysed by type III pantothenate kinase: CDC45_01600.
Step 2: D-4'-Phosphopantothenate => (R)-4'-Phosphopantothenoyl-L-cysteine. CTP + D-4'-Phosphopantothenate + L-Cysteine <=> CMP + Diphosphate + (R)-4'-Phosphopantothenoyl-L-cysteine (R04231, EC 6.3.2.5). Catalysed by phosphopantothenoylcysteine decarboxylase / phosphopantothenate---cysteine ligase: CDC45_12530.
Step 3: (R)-4'-Phosphopantothenoyl-L-cysteine => Pantetheine 4'-phosphate. (R)-4'-Phosphopantothenoyl-L-cysteine <=> Pantetheine 4'-phosphate + CO2 (R03269, EC 4.1.1.36). Catalysed by phosphopantothenoylcysteine decarboxylase / phosphopantothenate---cysteine ligase: CDC45_12530.
Step 4: Pantetheine 4'-phosphate <=> Dephospho-CoA. ATP + Pantetheine 4'-phosphate <=> Diphosphate + Dephospho-CoA (R03035, EC 2.7.7.3). Catalysed by pantetheine-phosphate adenylyltransferase: CDC45_01995.
Step 5: Dephospho-CoA => CoA. ATP + Dephospho-CoA <=> ADP + CoA (R00130, EC 2.7.1.24). Catalysed by dephospho-CoA kinase: CDC45_14400.

Further reactions:
- 3-Aminopropanal => beta-Alanine. 3-Aminopropanal + NAD+ + H2O <=> beta-Alanine + NADH + H+ (R00904, EC 1.2.1.3). Catalysed by aldehyde dehydrogenase (NAD+): CDC45_07510, CDC45_11975.
- CoA + Apo-[acyl-carrier protein] => Acyl-carrier protein + Adenosine 3',5'-bisphosphate. CoA + Apo-[acyl-carrier protein] <=> Adenosine 3',5'-bisphosphate + Acyl-carrier protein (R01625, EC 2.7.8.7, 2.7.8.-). Catalysed by holo-[acyl-carrier protein] synthase: CDC45_05455; 4'-phosphopantetheinyl transferase: CDC45_18410.
- Pyruvate => (S)-2-Acetolactate. (S)-2-Acetolactate + CO2 <=> 2 Pyruvate (R00226, EC 2.2.1.6). Catalysed by acetolactate synthase I/II/III large subunit: CDC45_06970, ilvB (CDC45_10600); acetolactate synthase I/III small subunit: CDC45_10595.
- (S)-2-Acetolactate => (R)-2,3-Dihydroxy-3-methylbutanoate. (R)-2,3-Dihydroxy-3-methylbutanoate + NADP+ <=> (S)-2-Acetolactate + NADPH + H+ (R04439, EC 1.1.1.86). Catalysed by ketol-acid reductoisomerase: CDC45_10590.
- (R)-2,3-Dihydroxy-3-methylbutanoate => 3-Methyl-2-oxobutanoic acid. (R)-2,3-Dihydroxy-3-methylbutanoate <=> 3-Methyl-2-oxobutanoic acid + H2O (R04441, EC 4.2.1.9). Catalysed by dihydroxy-acid dehydratase: ilvD (CDC45_12280).
- Pantetheine => Pantetheine 4'-phosphate. ATP + Pantetheine <=> ADP + Pantetheine 4'-phosphate (R02971, EC 2.7.1.33). Catalysed by type III pantothenate kinase: CDC45_01600.
- N-((R)-Pantothenoyl)-L-cysteine => (R)-4'-Phosphopantothenoyl-L-cysteine. ATP + N-((R)-Pantothenoyl)-L-cysteine <=> ADP + (R)-4'-Phosphopantothenoyl-L-cysteine (R04391, EC 2.7.1.33). Catalysed by type III pantothenate kinase: CDC45_01600.

Compounds on the reference map, across all species:
CoA; Pyruvate; L-Aspartate; Adenosine 3',5'-bisphosphate; L-Cysteine; beta-Alanine; Uracil; 3-Methyl-2-oxobutanoic acid; L-Valine; Acyl-carrier protein; 5,6-Dihydrouracil; (R)-Pantoate; Spermine; Pantetheine; Pantothenate; Dephospho-CoA; 2-Dehydropantoate; (R)-4-Dehydropantoate; (R)-3,3-Dimethylmalate; Pantetheine 4'-phosphate; 3-Ureidopropionate; D-4'-Phosphopantothenate; Apo-[acyl-carrier protein]; N-((R)-Pantothenoyl)-L-cysteine; (R)-2,3-Dihydroxy-3-methylbutanoate; (R)-4'-Phosphopantothenoyl-L-cysteine; 3-Aminopropanal; Pantothenol; (S)-2-Acetolactate; (R)-4-Phosphopantoate

Modules complete in this genome:
- Valine/isoleucine biosynthesis, pyruvate => valine / 2-oxobutanoate => isoleucine (M00019)
- Pantothenate biosynthesis, valine/L-aspartate => pantothenate (M00119)
- Coenzyme A biosynthesis, pantothenate => CoA (M00120)

Related pathways:
- Glycolysis / Gluconeogenesis; Pyrimidine metabolism; Alanine, aspartate and glutamate metabolism; Cysteine and methionine metabolism; Arginine and proline metabolism; beta-Alanine metabolism; Propanoate metabolism
